Beta oxidation of even-chain fatty acids (mitochondrial) in Homo sapiens
Subsystem of human (SysBioChalmers/EnzymeConstrained_humanModels), a genome-scale metabolic model of Homo sapiens. It holds 59 reactions and 12 genes.

- docosanoyl-CoA + FAD => (2E)-docosenoyl-CoA + FADH2 in the mitochondria. Medium-Chain Acyl Coenzyme A Dehydrogenase (EC 1.3.8.7, 1.3.8.8, 1.3.8.9, 1.3.99.-), encoded by (ACADVL) or (ACADL) or (ACADM) or (ACAD9).
- (2E)-docosenoyl-CoA + H2O => 3-hydroxydocosanoyl-CoA in the mitochondria. Enoyl Coenzyme A Hydratase (EC 4.2.1.17), encoded by (HADHA) or (ECHS1).
- 3-hydroxydocosanoyl-CoA + NAD+ => 3-oxodocosanoyl-CoA + H+ + NADH in the mitochondria. 3-Hydroxyacyl Coenzyme A Dehydrogenase (EC 1.1.1.35, 1.1.1.211), encoded by (HSD17B10) or (HADHA) or (HADH).
- 3-oxodocosanoyl-CoA + CoA => acetyl-CoA + eicosanoyl-CoA in the mitochondria. Acetyl Coenzyme A C-Acyltransferase (EC 2.3.1.16, 1.1.1.211), encoded by (HADHA) or (HADHB) or (ACAA2).
- eicosanoyl-CoA + FAD => (2E)-eicosenoyl-CoA + FADH2 in the mitochondria. Medium-Chain Acyl Coenzyme A Dehydrogenase (EC 1.3.8.7, 1.3.8.8, 1.3.8.9, 1.3.99.-), encoded by (ACADVL) or (ACADL) or (ACADM) or (ACAD9).
- (2E)-eicosenoyl-CoA + H2O => 3-hydroxyeicosanoyl-CoA in the mitochondria. Enoyl Coenzyme A Hydratase (EC 4.2.1.17), encoded by (HADHA) or (ECHS1).
- 3-hydroxyeicosanoyl-CoA + NAD+ => 3-oxoeicosanoyl-CoA + H+ + NADH in the mitochondria. 3-Hydroxyacyl Coenzyme A Dehydrogenase (EC 1.1.1.35, 1.1.1.211), encoded by (HSD17B10) or (HADHA) or (HADH).
- 3-oxoeicosanoyl-CoA + CoA => acetyl-CoA + stearoyl-CoA in the mitochondria. Acetyl Coenzyme A C-Acyltransferase (EC 2.3.1.16, 1.1.1.211), encoded by (HADHA) or (HADHB) or (ACAA2).
- FAD + stearoyl-CoA => (2E)-octadecenoyl-CoA + FADH2 in the mitochondria. Medium-Chain Acyl Coenzyme A Dehydrogenase (EC 1.3.8.7, 1.3.8.8, 1.3.8.9, 1.3.99.-), encoded by (ACADVL) or (ACADL) or (ACADM) or (ACAD9).
- (2E)-octadecenoyl-CoA + H2O => 3-hydroxyoctadecanoyl-CoA in the mitochondria. Enoyl Coenzyme A Hydratase (EC 4.2.1.17), encoded by (HADHA) or (ECHS1).
- 3-hydroxyoctadecanoyl-CoA + NAD+ => 3-oxooctadecanoyl-CoA + H+ + NADH in the mitochondria. 3-Hydroxyacyl Coenzyme A Dehydrogenase (EC 1.1.1.35, 1.1.1.211), encoded by (HSD17B10) or (HADHA) or (HADH).
- 3-oxooctadecanoyl-CoA + CoA => acetyl-CoA + palmitoyl-CoA in the mitochondria. HMR_3118 (EC 2.3.1.16, 1.1.1.211), encoded by (HADHA) or (HADHB) or (ACAA2).
- FAD + palmitoyl-CoA => (2E)-hexadecenoyl-CoA + FADH2 in the mitochondria. HMR_3121 (EC 1.3.8.7, 1.3.8.8, 1.3.8.9, 1.3.99.-), encoded by (ACADVL) or (ACADL) or (ACADM) or (ACAD9).
- (2E)-hexadecenoyl-CoA + H2O => (S)-3-hydroxyhexadecanoyl-CoA in the mitochondria. HMR_3122 (EC 4.2.1.17), encoded by (HADHA) or (ECHS1).
- (S)-3-hydroxyhexadecanoyl-CoA + NAD+ => 3-oxopalmitoyl-CoA + H+ + NADH in the mitochondria. HMR_3123 (EC 1.1.1.35, 1.1.1.211), encoded by (HSD17B10) or (HADHA) or (HADH).
- 3-oxopalmitoyl-CoA + CoA => acetyl-CoA + myristoyl-CoA in the mitochondria. HMR_3125 (EC 2.3.1.16, 1.1.1.211), encoded by (HADHA) or (HADHB) or (ACAA2).
- FAD + myristoyl-CoA => (2E)-tetradecenoyl-CoA + FADH2 in the mitochondria. Medium-Chain Acyl Coenzyme A Dehydrogenase (EC 1.3.8.7, 1.3.8.8, 1.3.8.9, 1.3.99.-), encoded by (ACADVL) or (ACADL) or (ACADM) or (ACAD9).
- (2E)-tetradecenoyl-CoA + H2O => (S)-3-hydroxytetradecanoyl-CoA in the mitochondria. HMR_3129 (EC 4.2.1.17), encoded by (HADHA) or (ECHS1).
- (S)-3-hydroxytetradecanoyl-CoA + NAD+ => 3-oxotetradecanoyl-CoA + H+ + NADH in the mitochondria. HMR_3130 (EC 1.1.1.35, 1.1.1.211), encoded by (HSD17B10) or (HADHA) or (HADH).
- 3-oxotetradecanoyl-CoA + CoA => acetyl-CoA + lauroyl-CoA in the mitochondria. HMR_3132 (EC 2.3.1.16, 1.1.1.211), encoded by (HADHA) or (HADHB) or (ACAA2).
- FAD + lauroyl-CoA => (2E)-dodecenoyl-CoA + FADH2 in the mitochondria. HMR_3135 (EC 1.3.8.7, 1.3.8.8, 1.3.8.9, 1.3.99.-), encoded by (ACADVL) or (ACADL) or (ACADM) or (ACAD9).
- (2E)-dodecenoyl-CoA + H2O => (S)-3-hydroxydodecanoyl-CoA in the mitochondria. HMR_3136 (EC 4.2.1.17), encoded by (HADHA) or (ECHS1).
- (S)-3-hydroxydodecanoyl-CoA + NAD+ => 3-oxododecanoyl-CoA + H+ + NADH in the mitochondria. HMR_3137 (EC 1.1.1.35, 1.1.1.211), encoded by (HSD17B10) or (HADHA) or (HADH).
- 3-oxododecanoyl-CoA + CoA => acetyl-CoA + decanoyl-CoA in the mitochondria. HMR_3139 (EC 2.3.1.16, 1.1.1.211), encoded by (HADHA) or (HADHB) or (ACAA2).
- decanoyl-CoA + FAD => (2E)-decenoyl-CoA + FADH2 in the mitochondria. HMR_3142 (EC 1.3.8.7, 1.3.99.-), encoded by (ACADM) or (ACAD9).
- (2E)-decenoyl-CoA + H2O => (S)-hydroxydecanoyl-CoA in the mitochondria. HMR_3143 (EC 4.2.1.17), encoded by (HADHA) or (ECHS1).
- (S)-hydroxydecanoyl-CoA + NAD+ => 3-oxodecanoyl-CoA + H+ + NADH in the mitochondria. HMR_3144 (EC 1.1.1.35, 1.1.1.211), encoded by (HSD17B10) or (HADHA) or (HADH).
- 3-oxodecanoyl-CoA + CoA => acetyl-CoA + octanoyl-CoA in the mitochondria. HMR_3146 (EC 2.3.1.16, 1.1.1.211), encoded by (HADHA) or (HADHB) or (ACAA2).
- FAD + octanoyl-CoA => (2E)-octenoyl-CoA + FADH2 in the mitochondria. Medium-Chain Acyl Coenzyme A Dehydrogenase (EC 1.3.8.7, 1.3.99.-), encoded by (ACADM) or (ACAD9).
- (2E)-octenoyl-CoA + H2O => (S)-hydroxyoctanoyl-CoA in the mitochondria. HMR_3150 (EC 4.2.1.17), encoded by (HADHA) or (ECHS1).
- (S)-hydroxyoctanoyl-CoA + NAD+ => 3-oxooctanoyl-CoA + H+ + NADH in the mitochondria. HMR_3151 (EC 1.1.1.35, 1.1.1.211), encoded by (HSD17B10) or (HADHA) or (HADH).
- 3-oxooctanoyl-CoA + CoA => acetyl-CoA + hexanoyl-CoA in the mitochondria. HMR_3153 (EC 2.3.1.16, 1.1.1.211), encoded by (HADHA) or (HADHB) or (ACAA2).
- FAD + hexanoyl-CoA => (2E)-hexenoyl-CoA + FADH2 in the mitochondria. HMR_3156 (EC 1.3.8.5), encoded by ACADSB.
- (2E)-hexenoyl-CoA + H2O => (S)-hydroxyhexanoyl-CoA in the mitochondria. HMR_3157 (EC 4.2.1.17), encoded by (HADHA) or (ECHS1).
- (S)-hydroxyhexanoyl-CoA + NAD+ => 3-oxohexanoyl-CoA + H+ + NADH in the mitochondria. HMR_3158 (EC 1.1.1.35, 1.1.1.211), encoded by (HSD17B10) or (HADHA) or (HADH).
- 3-oxohexanoyl-CoA + CoA => acetyl-CoA + butyryl-CoA in the mitochondria. HMR_3160 (EC 2.3.1.16, 1.1.1.211), encoded by (HADHA) or (HADHB) or (ACAA2).
- (9E)-tetradecenoyl-CoA + 6 CoA + 5 FAD + 6 H2O + 6 NAD+ => 7 acetyl-CoA + 5 FADH2 + 6 H+ + 6 NADH in the mitochondria. Enoyl Coenzyme A Hydratase (EC 4.2.1.17, 1.1.1.35, 1.1.1.211, 1.3.8.7, 1.3.8.8, 1.3.8.9, 2.3.1.16), encoded by (ACAA1) or (HSD17B10) or (ACADVL) or (HADHA) or (ACADL) or (ACADM) or (ECHS1) or (HADHB) or (HADH) or (ACAA2) or (ACAD9).
- (13Z)-octadecenoyl-CoA + 8 CoA + 7 FAD + 8 H2O + 8 NAD+ => 9 acetyl-CoA + 7 FADH2 + 8 H+ + 8 NADH in the mitochondria. Enoyl Coenzyme A Hydratase (EC 4.2.1.17, 1.1.1.35, 1.1.1.211, 1.3.8.7, 1.3.8.8, 1.3.8.9, 2.3.1.16), encoded by (ACAA1) or (HSD17B10) or (ACADVL) or (HADHA) or (ACADL) or (ACADM) or (ECHS1) or (HADHB) or (HADH) or (ACAA2) or (ACAD9).
- (9E)-octadecenoyl-CoA + 8 CoA + 7 FAD + 8 H2O + 8 NAD+ => 9 acetyl-CoA + 7 FADH2 + 8 H+ + 8 NADH in the mitochondria. Enoyl Coenzyme A Hydratase (EC 4.2.1.17, 1.1.1.35, 1.1.1.211, 1.3.8.7, 1.3.8.8, 1.3.8.9, 2.3.1.16), encoded by (ACAA1) or (HSD17B10) or (ACADVL) or (HADHA) or (ACADL) or (ACADM) or (ECHS1) or (HADHB) or (HADH) or (ACAA2) or (ACAD9).
- (7Z)-octadecenoyl-CoA + 8 CoA + 7 FAD + 8 H2O + 8 NAD+ => 9 acetyl-CoA + 7 FADH2 + 8 H+ + 8 NADH in the mitochondria. Enoyl Coenzyme A Hydratase (EC 4.2.1.17, 1.1.1.35, 1.1.1.211, 1.3.8.7, 1.3.8.8, 1.3.8.9, 2.3.1.16), encoded by (ACAA1) or (HSD17B10) or (ACADVL) or (HADHA) or (ACADL) or (ACADM) or (ECHS1) or (HADHB) or (HADH) or (ACAA2) or (ACAD9).
- (6Z,9Z)-octadecadienoyl-CoA + 8 CoA + 6 FAD + 8 H2O + 8 NAD+ => 9 acetyl-CoA + 6 FADH2 + 8 H+ + 8 NADH in the mitochondria. Enoyl Coenzyme A Hydratase (EC 4.2.1.17, 1.1.1.35, 1.1.1.211, 1.3.8.7, 1.3.8.8, 1.3.8.9, 2.3.1.16), encoded by (ACAA1) or (HSD17B10) or (ACADVL) or (HADHA) or (ACADL) or (ACADM) or (ECHS1) or (HADHB) or (HADH) or (ACAA2) or (ACAD9).
- 9-eicosenoyl-CoA + 9 CoA + 8 FAD + 9 H2O + 9 NAD+ => 10 acetyl-CoA + 8 FADH2 + 9 H+ + 9 NADH in the mitochondria. Enoyl Coenzyme A Hydratase (EC 4.2.1.17, 1.1.1.35, 1.1.1.211, 1.3.8.7, 1.3.8.8, 1.3.8.9, 2.3.1.16), encoded by (ACAA1) or (HSD17B10) or (ACADVL) or (HADHA) or (ACADL) or (ACADM) or (ECHS1) or (HADHB) or (HADH) or (ACAA2) or (ACAD9).
- (8Z,11Z)-eicosadienoyl-CoA + 9 CoA + 7 FAD + 9 H2O + 9 NAD+ => 10 acetyl-CoA + 7 FADH2 + 9 H+ + 9 NADH in the mitochondria. Enoyl Coenzyme A Hydratase (EC 4.2.1.17, 1.1.1.35, 1.1.1.211, 1.3.8.7, 1.3.8.8, 1.3.8.9, 2.3.1.16), encoded by (ACAA1) or (HSD17B10) or (ACADVL) or (HADHA) or (ACADL) or (ACADM) or (ECHS1) or (HADHB) or (HADH) or (ACAA2) or (ACAD9).
- (5Z,8Z,11Z)-eicosatrienoyl-CoA + 9 CoA + 6 FAD + 9 H2O + 9 NAD+ => 10 acetyl-CoA + 6 FADH2 + 9 H+ + 9 NADH in the mitochondria. Enoyl Coenzyme A Hydratase (EC 4.2.1.17, 1.1.1.35, 1.1.1.211, 1.3.8.7, 1.3.8.8, 1.3.8.9, 2.3.1.16), encoded by (ACAA1) or (HSD17B10) or (ACADVL) or (HADHA) or (ACADL) or (ACADM) or (ECHS1) or (HADHB) or (HADH) or (ACAA2) or (ACAD9).
- (11Z)-docosenoyl-CoA + 10 CoA + 9 FAD + 10 H2O + 10 NAD+ => 11 acetyl-CoA + 9 FADH2 + 10 H+ + 10 NADH in the mitochondria. Enoyl Coenzyme A Hydratase (EC 4.2.1.17, 1.1.1.35, 1.1.1.211, 1.3.8.7, 1.3.8.8, 1.3.8.9, 2.3.1.16), encoded by (ACAA1) or (HSD17B10) or (ACADVL) or (HADHA) or (ACADL) or (ACADM) or (ECHS1) or (HADHB) or (HADH) or (ACAA2) or (ACAD9).
- (7Z,10Z,13Z,16Z)-docosatetraenoyl-CoA + 10 CoA + 6 FAD + 10 H2O + 10 NAD+ => 11 acetyl-CoA + 6 FADH2 + 10 H+ + 10 NADH in the mitochondria. Enoyl Coenzyme A Hydratase (EC 4.2.1.17, 1.1.1.35, 1.1.1.211, 1.3.8.7, 1.3.8.8, 1.3.8.9, 2.3.1.16), encoded by (ACAA1) or (HSD17B10) or (ACADVL) or (HADHA) or (ACADL) or (ACADM) or (ECHS1) or (HADHB) or (HADH) or (ACAA2) or (ACAD9).
- (4Z,7Z,10Z,13Z,16Z)-docosapentaenoyl-CoA + 10 CoA + 5 FAD + 10 H2O + 10 NAD+ => 11 acetyl-CoA + 5 FADH2 + 10 H+ + 10 NADH in the mitochondria. Enoyl Coenzyme A Hydratase (EC 4.2.1.17, 1.1.1.35, 1.1.1.211, 1.3.8.7, 1.3.8.8, 1.3.8.9, 2.3.1.16), encoded by (ACAA1) or (HSD17B10) or (ACADVL) or (HADHA) or (ACADL) or (ACADM) or (ECHS1) or (HADHB) or (HADH) or (ACAA2) or (ACAD9).
- (11Z,14Z)-eicosadienoyl-CoA + 9 CoA + 7 FAD + 9 H2O + 9 NAD+ => 10 acetyl-CoA + 7 FADH2 + 9 H+ + 9 NADH in the mitochondria. Enoyl Coenzyme A Hydratase (EC 4.2.1.17, 1.1.1.35, 1.1.1.211, 1.3.8.7, 1.3.8.8, 1.3.8.9, 2.3.1.16), encoded by (ACAA1) or (HSD17B10) or (ACADVL) or (HADHA) or (ACADL) or (ACADM) or (ECHS1) or (HADHB) or (HADH) or (ACAA2) or (ACAD9).
- (13Z,16Z)-docosadienoyl-CoA + 10 CoA + 8 FAD + 10 H2O + 10 NAD+ => 11 acetyl-CoA + 8 FADH2 + 10 H+ + 10 NADH in the mitochondria. Enoyl Coenzyme A Hydratase (EC 4.2.1.17, 1.1.1.35, 1.1.1.211, 1.3.8.7, 1.3.8.8, 1.3.8.9, 2.3.1.16), encoded by (ACAA1) or (HSD17B10) or (ACADVL) or (HADHA) or (ACADL) or (ACADM) or (ECHS1) or (HADHB) or (HADH) or (ACAA2) or (ACAD9).
- 10,13,16-docosatrienoyl-CoA + 10 CoA + 7 FAD + 10 H2O + 10 NAD+ => 11 acetyl-CoA + 7 FADH2 + 10 H+ + 10 NADH in the mitochondria. Enoyl Coenzyme A Hydratase (EC 4.2.1.17, 1.1.1.35, 1.1.1.211, 1.3.8.7, 1.3.8.8, 1.3.8.9, 2.3.1.16), encoded by (ACAA1) or (HSD17B10) or (ACADVL) or (HADHA) or (ACADL) or (ACADM) or (ECHS1) or (HADHB) or (HADH) or (ACAA2) or (ACAD9).
- 8 CoA + 5 FAD + 8 H2O + linolenoyl-CoA + 8 NAD+ => 9 acetyl-CoA + 5 FADH2 + 8 H+ + 8 NADH in the mitochondria. Enoyl Coenzyme A Hydratase (EC 4.2.1.17, 1.1.1.35, 1.1.1.211, 1.3.8.7, 1.3.8.8, 1.3.8.9, 2.3.1.16), encoded by (ACAA1) or (HSD17B10) or (ACADVL) or (HADHA) or (ACADL) or (ACADM) or (ECHS1) or (HADHB) or (HADH) or (ACAA2) or (ACAD9).
- (6Z,9Z,12Z,15Z)-octadecatetraenoyl-CoA + 8 CoA + 4 FAD + 8 H2O + 8 NAD+ => 9 acetyl-CoA + 4 FADH2 + 8 H+ + 8 NADH in the mitochondria. Enoyl Coenzyme A Hydratase (EC 4.2.1.17, 1.1.1.35, 1.1.1.211, 1.3.8.7, 1.3.8.8, 1.3.8.9, 2.3.1.16), encoded by (ACAA1) or (HSD17B10) or (ACADVL) or (HADHA) or (ACADL) or (ACADM) or (ECHS1) or (HADHB) or (HADH) or (ACAA2) or (ACAD9).
- (8Z,11Z,14Z,17Z)-eicosatetraenoyl-CoA + 9 CoA + 5 FAD + 9 H2O + 9 NAD+ => 10 acetyl-CoA + 5 FADH2 + 9 H+ + 9 NADH in the mitochondria. Enoyl Coenzyme A Hydratase (EC 4.2.1.17, 1.1.1.35, 1.1.1.211, 1.3.8.7, 1.3.8.8, 1.3.8.9, 2.3.1.16), encoded by (ACAA1) or (HSD17B10) or (ACADVL) or (HADHA) or (ACADL) or (ACADM) or (ECHS1) or (HADHB) or (HADH) or (ACAA2) or (ACAD9).
- (5Z,8Z,11Z,14Z,17Z)-eicosapentaenoyl-CoA + 9 CoA + 4 FAD + 9 H2O + 9 NAD+ => 10 acetyl-CoA + 4 FADH2 + 9 H+ + 9 NADH in the mitochondria. Enoyl Coenzyme A Hydratase (EC 4.2.1.17, 1.1.1.35, 1.1.1.211, 1.3.8.7, 1.3.8.8, 1.3.8.9, 2.3.1.16), encoded by (ACAA1) or (HSD17B10) or (ACADVL) or (HADHA) or (ACADL) or (ACADM) or (ECHS1) or (HADHB) or (HADH) or (ACAA2) or (ACAD9).
- (7Z,10Z,13Z,16Z,19Z)-docosapentaenoyl-CoA + 10 CoA + 5 FAD + 10 H2O + 10 NAD+ => 11 acetyl-CoA + 5 FADH2 + 10 H+ + 10 NADH in the mitochondria. Enoyl Coenzyme A Hydratase (EC 4.2.1.17, 1.1.1.35, 1.1.1.211, 1.3.8.7, 1.3.8.8, 1.3.8.9, 2.3.1.16), encoded by (ACAA1) or (HSD17B10) or (ACADVL) or (HADHA) or (ACADL) or (ACADM) or (ECHS1) or (HADHB) or (HADH) or (ACAA2) or (ACAD9).
- (4Z,7Z,10Z,13Z,16Z,19Z)-docosahexaenoyl-CoA + 10 CoA + 4 FAD + 10 H2O + 10 NAD+ => 11 acetyl-CoA + 4 FADH2 + 10 H+ + 10 NADH in the mitochondria. HMR_3430 (EC 4.2.1.17, 1.1.1.35, 1.1.1.211, 1.3.8.7, 1.3.8.8, 1.3.8.9, 2.3.1.16), encoded by (ACAA1) or (HSD17B10) or (ACADVL) or (HADHA) or (ACADL) or (ACADM) or (ECHS1) or (HADHB) or (HADH) or (ACAA2) or (ACAD9).
- (11Z,14Z,17Z)-eicosatrienoyl-CoA + 9 CoA + 6 FAD + 9 H2O + 9 NAD+ => 10 acetyl-CoA + 6 FADH2 + 9 H+ + 9 NADH in the mitochondria. Enoyl Coenzyme A Hydratase (EC 4.2.1.17, 1.1.1.35, 1.1.1.211, 1.3.8.7, 1.3.8.8, 1.3.8.9, 2.3.1.16), encoded by (ACAA1) or (HSD17B10) or (ACADVL) or (HADHA) or (ACADL) or (ACADM) or (ECHS1) or (HADHB) or (HADH) or (ACAA2) or (ACAD9).
- 13,16,19-docosatrienoyl-CoA + 10 CoA + 7 FAD + 10 H2O + 10 NAD+ => 11 acetyl-CoA + 7 FADH2 + 10 H+ + 10 NADH in the mitochondria. Enoyl Coenzyme A Hydratase (EC 4.2.1.17, 1.1.1.35, 1.1.1.211, 1.3.8.7, 1.3.8.8, 1.3.8.9, 2.3.1.16), encoded by (ACAA1) or (HSD17B10) or (ACADVL) or (HADHA) or (ACADL) or (ACADM) or (ECHS1) or (HADHB) or (HADH) or (ACAA2) or (ACAD9).
- 10,13,16,19-docosatetraenoyl-CoA + 10 CoA + 6 FAD + 10 H2O + 10 NAD+ => 11 acetyl-CoA + 6 FADH2 + 10 H+ + 10 NADH in the mitochondria. Enoyl Coenzyme A Hydratase (EC 4.2.1.17, 1.1.1.35, 1.1.1.211, 1.3.8.7, 1.3.8.8, 1.3.8.9, 2.3.1.16), encoded by (ACAA1) or (HSD17B10) or (ACADVL) or (HADHA) or (ACADL) or (ACADM) or (ECHS1) or (HADHB) or (HADH) or (ACAA2) or (ACAD9).

Genes: ACADVL, ACADL, ACADM, ACAD9, HADHA, ECHS1, HSD17B10, HADH, HADHB, ACAA2, ACADSB, ACAA1